A KEGG organism pathway
Organism: Candidatus Melainabacteria bacterium MEL.A1 (Prokaryotes > Bacteria > Melainabacteria > unclassified Melainabacteria)
Derived from the reference map by orthology, which does not show that the pathway is active here.

Reactions:
  4-Hydroxy-2-oxopentanoate => Pyruvate + Acetaldehyde. Acetaldehyde + Pyruvate <=> 4-Hydroxy-2-oxopentanoate (R00750, EC 4.1.3.39). Catalysed by 4-hydroxy 2-oxovalerate aldolase: BHV42_06345.
  Acetaldehyde => Acetyl-CoA. Acetaldehyde + CoA + NAD+ <=> Acetyl-CoA + NADH + H+ (R00228, EC 1.2.1.10). Catalysed by acetaldehyde dehydrogenase / alcohol dehydrogenase: BHV42_03805.
  2-Carboxy-2,5-dihydro-5-oxofuran-2-acetate => 2-Oxo-2,3-dihydrofuran-5-acetate. 2-Carboxy-2,5-dihydro-5-oxofuran-2-acetate <=> 2-Oxo-2,3-dihydrofuran-5-acetate + CO2 (R03470, EC 4.1.1.44). Catalysed by 4-carboxymuconolactone decarboxylase: BHV42_04640.
  1-Hydroxymethylnaphthalene => 1-Naphthaldehyde. 1-Hydroxymethylnaphthalene + NAD+ <=> 1-Naphthaldehyde + NADH + H+ (R06917, EC 1.1.1.1). Catalysed by acetaldehyde dehydrogenase / alcohol dehydrogenase: BHV42_03805.
  (2-Naphthyl)methanol => 2-Naphthaldehyde. (2-Naphthyl)methanol + NAD+ <=> 2-Naphthaldehyde + NADH + H+ (R06927, EC 1.1.1.1). Catalysed by acetaldehyde dehydrogenase / alcohol dehydrogenase: BHV42_03805.

The pathway described above: Degradation of aromatic compounds - Candidatus Melainabacteria bacterium MEL.A1
KEGG pathway mbf01220
Class: Pathway map

Microorganisms are known to be capable of degrading diverse chemical substances including man-made chemicals in the environment that are mostly aromatic compounds. This diagram illustrates combination patterns of reaction modules for biodegradation of aromatic compounds, consisting of three main types of ring dihydroxylation modules, followed by meta- or ortho-cleavage modules, together with an optional preprocessing module for converting methyl group to carboxyl group on the aromatic ring.
